One subsystem of AGORA2 Acinetobacter baumannii Naval 83, a genome-scale metabolic model of Acinetobacter baumannii Naval 83, version 2.01: 4 reactions and 2 genes.

reaction | equation | compartment | EC | gene rule | PMID
salicylate,NADH:oxygen oxidoreductase | 4-Hydroxymethylsalicylate + 2 H+ + NADH + O2 => 4-Hydroxymethylcatechol + CO2 + H2O + NAD+ | cytosol | 1.14.13.1 | ACINNAV83_RS24200 | -
salicylate,NADH:oxygen oxidoreductase | 2 H+ + m-Cresotic acid + NADH + O2 => 4-Methylcatechol + CO2 + H2O + NAD+ | cytosol | 1.14.13.1 | ACINNAV83_RS24200 | -
Acetyl-CoA:acetoacetyl-CoA transferase, alpha subunit (EC 2.8.3.8) | Naphthyl-2-methyl-succinic acid + Succinyl-CoA <=> Naphthyl-2-methyl-succinyl-CoA + Succinate | cytosol | 2.8.3.- | unknown gene and ACINNAV83_RS09495 | -
salicylate,NADH:oxygen oxidoreductase | 3-Methylsalicylate + 2 H+ + NADH + O2 => 3-Methylcatechol + CO2 + H2O + NAD+ | cytosol | 1.14.13.1 | ACINNAV83_RS24200 | -

Subsystem: Naphthalene degradation